Pathway: Chlorocyclohexane and chlorobenzene degradation - Pseudomonas protegens Cab57
KEGG pathway ppro00361
Organism: Pseudomonas protegens Cab57 (Prokaryotes > Bacteria > other Gammaproteobacteria > Pseudomonas)
The steps and any description are KEGG's general ones. This genome's genes are matched to them by orthology.
Class: Metabolism > Xenobiotics biodegradation and metabolism

Reactions:
  4-Chlorocatechol => 3-Chloro-cis,cis-muconate. 4-Chlorocatechol + Oxygen <=> 3-Chloro-cis,cis-muconate (R04258, EC 1.13.11.1). Catalysed by catechol 1,2-dioxygenase: PPC_3956.
  3-Chloro-cis,cis-muconate => Protoanemonin. 3-Chloro-cis,cis-muconate <=> Protoanemonin + Hydrochloric acid + CO2 (R05390, EC 5.5.1.1). Catalysed by muconate cycloisomerase: catB (PPC_3958).
  Tetrachlorocatechol => Tetrachloro-cis,cis-muconate. Tetrachlorocatechol + Oxygen <=> Tetrachloro-cis,cis-muconate (R09134, EC 1.13.11.1). Catalysed by catechol 1,2-dioxygenase: PPC_3956.
